# Cardiolipin Biosynthesis CL(20:4(5Z,8Z,11Z,14Z)/22:6(4Z,7Z,10Z,13Z,16Z,19Z)/22:5(4Z,7Z,10Z,13Z,16Z)/20:4(5Z,8Z,11Z,14Z)) (SMP0029793, PW030670)

Organism: Homo sapiens
Category: Metabolic

## Summary
Cardiolipin (CL) is an important component of the inner mitochondrial membrane where it constitutes about 20% of the total lipid composition. It is essential for the optimal function of numerous enzymes that are involved in mitochondrial energy metabolism. (Wikipedia) Cardiolipin biosynthesis occurs mainly in the mitochondria, but there also exists an alternative synthesis route for CDP-diacylglycerol that takes place in the endoplasmic reticulum. This second route may supplement this pathway. All membrane-localized enzymes are coloured dark green in the image. First, dihydroxyacetone phosphate (or glycerone phosphate) from glycolysis is used by the cytosolic enzyme glycerol-3-phosphate dehydrogenase [NAD(+)] to synthesize sn-glycerol 3-phosphate. Second, the mitochondrial outer membrane enzyme glycerol-3-phosphate acyltransferase esterifies an acyl-group to the sn-1 position of sn-glycerol 3-phosphate to form 1-acyl-sn-glycerol 3-phosphate (lysophosphatidic acid or LPA). Third, the enzyme 1-acyl-sn-glycerol-3-phosphate acyltransferase converts LPA into phosphatidic acid (PA or 1,2-diacyl-sn-glycerol 3-phosphate) by esterifying an acyl-group to the sn-2 position of the glycerol backbone. PA is then transferred to the inner mitochondrial membrane to continue cardiolipin synthesis. Fourth, magnesium-dependent phosphatidate cytidylyltransferase catalyzes the conversion of PA into CDP-diacylglycerol. Fifth, CDP-diacylglycerol--glycerol-3-phosphate 3-phosphatidyltransferase synthesizes phosphatidylglycerophosphate (PGP). Sixth, phosphatidylglycerophosphatase and protein-tyrosine phosphatase dephosphorylates PGP to form phosphatidylglycerol (PG). Last, cardiolipin synthase catalyzes the synthesis of cardiolipin by transferring a phosphatidyl group from a second CDP-diacylglycerol to PG. It requires a divalent metal cation cofactor.

## Steps
1. NADH + Dihydroxyacetone phosphate + Hydrogen Ion => NAD + Glycerol 3-phosphate; catalyst: Glycerol-3-phosphate dehydrogenase [NAD(+)], cytoplasmic (GPD1)
2. Arachidonyl-CoA + Glycerol 3-phosphate => Coenzyme A + LPA(20:4(5Z,8Z,11Z,14Z)/0:0); catalyst: Glycerol-3-phosphate acyltransferase 1, mitochondrial (GPAM)
3. Docosahexaenoyl-CoA + LPA(20:4(5Z,8Z,11Z,14Z)/0:0) => Coenzyme A + PA(20:4(5Z,8Z,11Z,14Z)/22:6(4Z,7Z,10Z,13Z,16Z,19Z)); catalyst: 1-acyl-sn-glycerol-3-phosphate acyltransferase epsilon (AGPAT5)
4. Cytidine triphosphate + PA(20:4(5Z,8Z,11Z,14Z)/22:6(4Z,7Z,10Z,13Z,16Z,19Z)) => CDP-DG(20:4(5Z,8Z,11Z,14Z)/22:6(4Z,7Z,10Z,13Z,16Z,19Z)) + Pyrophosphate; catalyst: Phosphatidate cytidylyltransferase 2 (CDS2); EC 2.7.7.41
5. CDP-DG(20:4(5Z,8Z,11Z,14Z)/22:6(4Z,7Z,10Z,13Z,16Z,19Z)) + Glycerol 3-phosphate => PGP(20:4(5Z,8Z,11Z,14Z)/22:6(4Z,7Z,10Z,13Z,16Z,19Z)) + Cytidine monophosphate; catalyst: CDP-diacylglycerol--glycerol-3-phosphate 3-phosphatidyltransferase, mitochondrial (PGS1); EC 2.7.8.5
6. PGP(20:4(5Z,8Z,11Z,14Z)/22:6(4Z,7Z,10Z,13Z,16Z,19Z)) + Water => PG(20:4(5Z,8Z,11Z,14Z)/22:6(4Z,7Z,10Z,13Z,16Z,19Z)) + Phosphate; catalyst: Phosphatidylglycerophosphatase and protein-tyrosine phosphatase 1 (PTPMT1)
7. PG(20:4(5Z,8Z,11Z,14Z)/22:6(4Z,7Z,10Z,13Z,16Z,19Z)) + CDP-DG(22:5(4Z,7Z,10Z,13Z,16Z)/20:4(5Z,8Z,11Z,14Z)) => Cytidine monophosphate + CL(20:4(5Z,8Z,11Z,14Z)/22:6(4Z,7Z,10Z,13Z,16Z,19Z)/22:5(4Z,7Z,10Z,13Z,16Z)/20:4(5Z,8Z,11Z,14Z)); catalyst: Cardiolipin synthase (CRLS1)

## Linked pathways
Glycolysis via Dihydroxyacetone phosphate

## Proteins
Phosphatidate cytidylyltransferase 2 (CDS2, O95674); Cardiolipin synthase (CRLS1, Q9UJA2); CDP-diacylglycerol--glycerol-3-phosphate 3-phosphatidyltransferase, mitochondrial (PGS1, Q32NB8); Glycerol-3-phosphate acyltransferase 1, mitochondrial (GPAM, Q9HCL2); Glycerol-3-phosphate dehydrogenase [NAD(+)], cytoplasmic (GPD1, P21695); Phosphatidylglycerophosphatase and protein-tyrosine phosphatase 1 (PTPMT1, Q8WUK0); 1-acyl-sn-glycerol-3-phosphate acyltransferase epsilon (AGPAT5, Q9NUQ2)

## Metabolites
Arachidonyl-CoA; CDP-DG(20:4(5Z,8Z,11Z,14Z)/22:6(4Z,7Z,10Z,13Z,16Z,19Z)); CDP-DG(22:5(4Z,7Z,10Z,13Z,16Z)/20:4(5Z,8Z,11Z,14Z)); CL(20:4(5Z,8Z,11Z,14Z)/22:6(4Z,7Z,10Z,13Z,16Z,19Z)/22:5(4Z,7Z,10Z,13Z,16Z)/20:4(5Z,8Z,11Z,14Z)); Coenzyme A; Cytidine monophosphate; Cytidine triphosphate; Dihydroxyacetone phosphate; Docosahexaenoyl-CoA; Glycerol 3-phosphate; Hydrogen Ion; LPA(20:4(5Z,8Z,11Z,14Z)/0:0); NAD; NADH; PA(20:4(5Z,8Z,11Z,14Z)/22:6(4Z,7Z,10Z,13Z,16Z,19Z)); PG(20:4(5Z,8Z,11Z,14Z)/22:6(4Z,7Z,10Z,13Z,16Z,19Z)); PGP(20:4(5Z,8Z,11Z,14Z)/22:6(4Z,7Z,10Z,13Z,16Z,19Z)); Phosphate; Pyrophosphate; Water

## References
PMID 16678169, PMID 21173190, PMID 22409430, PMID 18238778, PMID 16460752, PMID 24549054, PMID 7772607, PMID 14702039, PMID 17974005